EMBL GEMs Pseudomonas stutzeri CGMCC 1 1803: Methylglyoxal Metabolism
Organism: Pseudomonas stutzeri CGMCC 1 1803
5 reactions and 7 genes.
The model file names no subsystems; reactions are grouped by the subsystem or pathway that their identifiers have in BiGG, VMH, KEGG or MetaCyc, so a group may be only a fragment of its pathway.

reaction | equation | compartment | EC | gene rule | PMID
LCARR: Lacaldehyde reductase (R-propane-1,2-diol forming) | H+ + D-Lactaldehyde + NADH ⇌ (R)-Propane-1,2-diol + NAD+ | cytosol | 1.1.1.77 | WP_013981612.1 | -
MGSA: Methylglyoxal synthase | Dihydroxyacetone phosphate → Methylglyoxal + Phosphate | cytosol | 4.2.3.3 | WP_013983091.1 (can also be spontaneous) | -
ALR2: Aldose reductase (methylglyoxal) | H+ + Methylglyoxal + NADPH → Acetol + NADP+ | cytosol | 1.1.1.- | WP_011914516.1 or WP_013981947.1 | -
LGTHL: Lactoylglutathione lyase | Reduced glutathione + Methylglyoxal → (R)-S-Lactoylglutathione | cytosol | 4.4.1.5 | WP_013982060.1 | -
GLYOX: Hydroxyacylglutathione hydrolase | H2O + (R)-S-Lactoylglutathione → Reduced glutathione + H+ + D-Lactate | cytosol | 3.1.2.6 | WP_013983143.1 or WP_019405891.1 | -

Genes: WP_011914516.1, WP_013981947.1, WP_013983143.1, WP_019405891.1, WP_013981612.1, WP_013982060.1, WP_013983091.1